AGORA 1.03 Gordonia rubripertincta NBRC 101908: Thiamine metabolism
Organism: Gordonia rubripertincta NBRC 101908
9 reactions and 8 genes.

- 5-amino-1-(5-phospho-D-ribosyl)imidazole + Water → 4-Amino-5-hydroxymethyl-2-methylpyrimidine + glycolaldehyde + 0.5 O2 + hydrogenphosphate in the cytosol. 4-amino-5-hydroxymethyl-2-methylpyrimidine synthetase, encoded by g.23931.CDS.2560.
- 4-Amino-5-hydroxymethyl-2-methylpyrimidine + ATP → 4-Amino-2-methyl-5-phosphomethylpyrimidine + ADP + proton in the cytosol. hydroxymethylpyrimidine kinase (ATP) (EC 2.7.1.49), encoded by 1077975.4.peg.2402 or 1077975.4.peg.4490.
- 4-Amino-2-methyl-5-phosphomethylpyrimidine + ATP → 2-Methyl-4-amino-5-hydroxymethylpyrimidine diphosphate + ADP in the cytosol. phosphomethylpyrimidine kinase (EC 2.7.4.7), encoded by 1077975.4.peg.2402 or 1077975.4.peg.4490.
- 2-Methyl-4-amino-5-hydroxymethylpyrimidine diphosphate + 4-Methyl-5-(2-phosphoethyl)-thiazole + proton → Diphosphate + Thiamin monophosphate in the cytosol. thiamine-phosphate diphosphorylase (EC 2.5.1.3), encoded by 1077975.4.peg.586.
- ATP + Thiamin monophosphate → ADP + Thiamine diphosphate in the cytosol. thiamine-phosphate kinase (EC 2.7.4.16), encoded by g.23931.CDS.3701.
- 5-amino-1-(5-phospho-D-ribosyl)imidazole + Water + Nicotinamide adenine dinucleotide → 4-Amino-2-methyl-5-phosphomethylpyrimidine + 2 Formate + 3 proton + Nicotinamide adenine dinucleotide - reduced in the cytosol. 4-amino-2-methyl-5-phosphomethylpyrimidine synthetase, encoded by 1077975.4.peg.2403.
- 4-Methyl-5-(2-hydroxyethyl)-thiazole + ATP → 4-Methyl-5-(2-phosphoethyl)-thiazole + ADP + proton in the cytosol. hydroxyethylthiazole kinase (EC 2.7.1.50), encoded by g.23931.CDS.362.
- ATP + L-cysteine + 1-deoxy-D-xylulose 5-phosphate + L-tyrosine → 4-Hydroxy-benzyl alcohol + 4-Methyl-5-(2-phosphoethyl)-thiazole + L-alanine + AMP + carbon dioxide + Water + proton + Diphosphate in the cytosol. thiazole phosphate synthesis, encoded by 1077975.4.peg.589.
- ATP + Thiamin → AMP + proton + Thiamine diphosphate in the cytosol. Thiamin Pyrophosphokinase (Ec 2.7.6.2), encoded by unknown gene.

Genes: g.23931.CDS.2560, 1077975.4.peg.2403, g.23931.CDS.362, 1077975.4.peg.2402, 1077975.4.peg.4490, 1077975.4.peg.589, g.23931.CDS.3701, 1077975.4.peg.586